# O-Antigen nucleotide sugar biosynthesis - Lactobacillus helveticus H10
KEGG pathway lhl00541
Organism: Lactobacillus helveticus H10 (Prokaryotes > Bacteria > Bacilli > Lactobacillus)
Projected from a reference pathway through KEGG orthologs, so not all of it need apply to this organism.
Class: Metabolism > Glycan biosynthesis and metabolism

Reactions:
* UDP-N-acetyl-alpha-D-glucosamine <=> UDP-N-acetyl-D-mannosamine (R00420, EC 5.1.3.14). Catalysed by UDP-N-acetylglucosamine 2-epimerase (non-hydrolysing): LBHH_1498.
* D-Glucose 1-phosphate <=> UDP-glucose. UTP + D-Glucose 1-phosphate <=> Diphosphate + UDP-glucose (R00289, EC 2.7.7.9). Catalysed by UTP--glucose-1-phosphate uridylyltransferase: LBHH_1493, LBHH_1733.
* N-Acetyl-alpha-D-glucosamine 1-phosphate => UDP-N-acetyl-alpha-D-glucosamine. UTP + N-Acetyl-alpha-D-glucosamine 1-phosphate <=> Diphosphate + UDP-N-acetyl-alpha-D-glucosamine (R00416, EC 2.7.7.23). Catalysed by bifunctional UDP-N-acetylglucosamine pyrophosphorylase / glucosamine-1-phosphate N-acetyltransferase: glmU (LBHH_0217).
